Miscellaneous in Yersinia enterocolitica subsp palearctica YE P1
Subsystem of AGORA2 Yersinia enterocolitica subsp palearctica YE P1, a genome-scale metabolic model of Yersinia enterocolitica subsp palearctica YE P1, version 2.01. It holds 19 reactions and 31 genes.

reaction | equation | compartment | EC | gene rule | PMID
AAPAT: ADP:alpha-D-aldose-1-phosphate adenylyltransferase | ADP + beta-L-Aldose 1-phosphate <=> ADP-aldose + hydrogenphosphate | cytosol | - | WP_020282626.1 | -
AMDH: Amide hydrolase | Amide + Water <=> R total + Ammonium | cytosol | - | (WP_005181036.1 or YEP1_RS07740) or (WP_005157173.1 or YEP1_RS09715) or (WP_005157118.1 or YEP1_RS09845) | -
CSDPGS: cyclic 2,3-diphosphoglycerate synthase | 2,3-bisphosphonato-D-glycerate(5-) + ATP + proton <=> ADP + Cyclic 2,3-bisphospho-D-glycerate + hydrogenphosphate | cytosol | - | YEP1_RS10085 or WP_005163296.1 | -
GLYALDPP: D-Glyceraldehyde 3-phosphate phosphatase | L-arginine + Glyceraldehyde 3-phosphate <=> proton + L-N2-(2-Carboxyethyl)arginine + hydrogenphosphate | cytosol | - | YEP1_RS08565 or WP_005162439.1 | -
H2CO3D: Carboxylic Acid Dissociation | Carbon dioxide + Water <=> proton + Bicarbonate | cytosol | 4.2.1.1 | (YEP1_RS02330 or WP_005156784.1 or WP_005165125.1 or YEP1_RS01955) or WP_005159048.1 | -
HMR_9492: Peptidylproline Cis-Trans-Isomerase | Peptidylproline-(Omega=0) <=> Peptidylproline-(Omega=180) | cytosol | 5.2.1.8 | WP_004391442.1 or WP_005163500.1 | -
HMR_9520: S-Adenosyl-L-Methionine:tRNA Guanine N7-Methyltransferase; | tRNA-Containing-N7-Methylguanine + S-Adenosyl-L-homocysteine + proton <=> tRNA-Guanine + S-Adenosyl-L-methionine | cytosol | 2.1.1.33 | WP_005180219.1 | -
HMR_9522: Aminoacyl-tRNA Aminoacylhydrolase | N-Substituted-Aminoacyl-tRNA + Water => N-Substituted-Amino-Acid + tRNA | cytosol | 3.1.1.29 | YEP1_RS04945 | -
OACL: 2-Oxo-acid carboxy-lyase | 2-Oxocarboxylate + proton <=> Aldehyde + Carbon dioxide | cytosol | - | YEP1_RS20010 | -
ALDOR: Aldehyde:oxygen oxidoreductase | Aldehyde + Water + O2 => R total + Hydrogen peroxide + proton | cytosol | - | WP_005164659.1 | -
POHNADOR: primary_alcohol:NAD+ oxidoreductase | Primary alcohol + Nicotinamide adenine dinucleotide <=> Aldehyde + proton + Nicotinamide adenine dinucleotide - reduced | cytosol | - | WP_005159767.1 or YEP1_RS15440 | -
OHNADOR: alcohol:NAD+ oxidoreductase | 2-Hydroxymethylnaphthalene + Nicotinamide adenine dinucleotide <=> 2-Naphthaldehyde + proton + Nicotinamide adenine dinucleotide - reduced | cytosol | - | WP_005159767.1 or YEP1_RS15440 | -
OHOR: alcohol:NAD+ oxidoreductase | 1-Hydroxymethylnaphthalene + Nicotinamide adenine dinucleotide <=> 1-Naphthaldehyde + proton + Nicotinamide adenine dinucleotide - reduced | cytosol | - | WP_005159767.1 or YEP1_RS15440 | -
OPMEPH: Orthophosphoric-monoester phosphohydrolase (alkaline optimum) | Water + Phosphate monoester <=> proton + alcohol + hydrogenphosphate | cytosol | - | WP_005161096.1 | -
PDT: NAD+:peptide-diphthamide N-(ADP-D-ribosyl)transferase | Nicotinamide adenine dinucleotide + Peptide diphthamide <=> proton + Nicotinamide + Peptide N-(ADP-D-ribosyl)diphthamide | cytosol | - | YEP1_RS02985 or WP_005159073.1 | -
PPH: [Acetyl-CoA carboxylase] phosphate phosphohydrolase | [Acetyl-CoA carboxylase] phosphate + Water <=> [Acetyl-CoA carboxylase] + proton + hydrogenphosphate | cytosol | - | WP_005157061.1 | -
PRDX: Peroxidase (Multiple Substrates) | Hydrogen peroxide + methanol => formaldehyde + 2 Water | cytosol | 1.11.1.21, 1.11.1.6, 1.11.1.7 | (WP_020282999.1 or YEP1_RS19280) or WP_005160260.1 | -
SOHOR: Secondary_alcohol:NAD+ oxidoreductase | Secondary alcohol + Nicotinamide adenine dinucleotide <=> proton + Ketone + Nicotinamide adenine dinucleotide - reduced | cytosol | - | YEP1_RS15440 or WP_005159767.1 | -
r0644: (S)-Methylmalonate Semialdehyde:Oxygen Oxidoreductase Valine, Leucine And Isoleucine Degradation | Methylmalonate + Hydrogen peroxide + proton <=> 2-methyl-3-oxopropanoate + Water + O2 | cytosol | 1.2.3.1 | WP_005164659.1 | -

Genes: WP_020282626.1, WP_005164659.1, WP_005181036.1, YEP1_RS07740, WP_005157173.1, YEP1_RS09715, WP_005157118.1, YEP1_RS09845, YEP1_RS10085, WP_005163296.1, YEP1_RS08565, WP_005162439.1, YEP1_RS02330, WP_005156784.1, WP_005165125.1, YEP1_RS01955, WP_005159048.1, WP_004391442.1, WP_005163500.1, WP_005180219.1, YEP1_RS04945, YEP1_RS20010, WP_005159767.1, YEP1_RS15440, WP_005161096.1, YEP1_RS02985, WP_005159073.1, WP_005157061.1, WP_020282999.1, YEP1_RS19280, WP_005160260.1